Thiamine metabolism in Enterococcus faecalis OG1RF, ATCC 47077
Subsystem of AGORA 1.03 Enterococcus faecalis OG1RF, ATCC 47077, a genome-scale metabolic model of Enterococcus faecalis OG1RF, ATCC 47077. It holds 4 reactions and 6 genes.

1. hydroxyethylthiazole kinase (HETZK), EC 2.7.1.50
   4-Methyl-5-(2-hydroxyethyl)-thiazole + ATP -> 4-Methyl-5-(2-phosphoethyl)-thiazole + ADP + H+  (cytosol)
   Genes: 474186.10.peg.2109

2. thiamine-phosphate diphosphorylase (TMPPP), EC 2.5.1.3
   2-Methyl-4-amino-5-hydroxymethylpyrimidine diphosphate + 4-Methyl-5-(2-phosphoethyl)-thiazole + H+ -> Diphosphate + Thiamin monophosphate  (cytosol)
   Genes: 474186.10.peg.2108

3. thiazole phosphate synthesis (THZPSN)
   ATP + L-cysteine + 1-deoxy-D-xylulose 5-phosphate + L-tyrosine -> 4-Hydroxy-benzyl alcohol + 4-Methyl-5-(2-phosphoethyl)-thiazole + L-alanine + AMP + CO2 + H2O + H+ + Diphosphate  (cytosol)
   Genes: 474186.10.peg.1644 or 474186.10.peg.254 or 474186.10.peg.1919

4. Thiamin Pyrophosphokinase (Ec 2.7.6.2) (TMDPK)
   ATP + Thiamin -> AMP + H+ + Thiamine diphosphate  (cytosol)
   Genes: 474186.10.peg.2354